Lactobacillus reuteri strain LTH5448 (Tjmoutinho/Lactobacillus): Terpenoid backbone biosynthesis
Organism: Limosilactobacillus reuteri
9 reactions and 8 genes.
The model file names no subsystems; reactions are grouped by the subsystem or pathway that their identifiers have in BiGG, VMH, KEGG or MetaCyc, so a group may be only a fragment of its pathway.

1. ATP:(R)-mevalonate 5-phosphotransferase (rxn01607_c), EC 2.7.1.36
   ATP + Mevalonic acid <-> ADP + H+ + 5-phosphomevalonate  (cytosol)
   Genes: 1598__SBML_DOT]SBML_DOT__peg_._1657 or 1598__SBML_DOT]SBML_DOT__peg_._1664

2. ATP:(R)-5-phosphomevalonate phosphotransferase (rxn02322_c), EC 2.7.4.2
   ATP + H+ + 5-phosphomevalonate <-> ADP + 5-diphosphomevalonate  (cytosol)
   Genes: 1598__SBML_DOT]SBML_DOT__peg_._1659

3. ATP:(R)-5-diphosphomevalonate carboxy-lyase (adding ATP; isopentenyl-diphosphate-forming) (rxn00829_c), EC 4.1.1.33
   ATP + 5-diphosphomevalonate -> ADP + Phosphate + CO2 + Isopentenyldiphosphate  (cytosol)
   Genes: 1598__SBML_DOT]SBML_DOT__peg_._1658

4. Isopentenyl-diphosphate delta3-delta2-isomerase (rxn00830_c), EC 5.3.3.2
   Isopentenyldiphosphate <-> DMAPP  (cytosol)
   Genes: 1598__SBML_DOT]SBML_DOT__peg_._1660

5. Dimethylallyl-diphosphate:isopentenyl-diphosphate (rxn01213_c), EC 2.5.1.1
   Isopentenyldiphosphate + DMAPP -> PPi + H+ + Geranyldiphosphate  (cytosol)
   Genes: 1598__SBML_DOT]SBML_DOT__peg_._1269

6. Geranyl-diphosphate:isopentenyl-diphosphate geranyltrans-transferase (rxn01466_c), EC 2.5.1.10
   Isopentenyldiphosphate + Geranyldiphosphate -> PPi + H+ + Farnesyldiphosphate  (cytosol)
   Genes: 1598__SBML_DOT]SBML_DOT__peg_._1269 or 1598__SBML_DOT]SBML_DOT__peg_._1269

7. Undecaprenyl diphosphate synthase (rxn09345_c), EC 2.5.1.31
   8 Isopentenyldiphosphate + Farnesyldiphosphate <-> 8 PPi + 8 H+ + Bactoprenyl diphosphate  (cytosol)
   Genes: 1598__SBML_DOT]SBML_DOT__peg_._1904

8. (2E,6E)-farnesyl-diphosphate:isopentenyl-diphosphate farnesyltranstransferase (adding 3 isopentenyl units) (rxn13477_c), EC 2.5.1.83
   3 Isopentenyldiphosphate + Farnesyldiphosphate -> 3 PPi + 3 H+ + all-trans-Hexaprenyl diphosphate  (cytosol)

9. (R)-Mevalonate:NAD+ oxidoreductase (CoA-acetylating) (rxn01500_c), EC 1.1.1.88
   2 NAD + CoA + Mevalonic acid <-> 2 NADH + 2 H+ + HMG-CoA  (cytosol)
   Genes: 1598__SBML_DOT]SBML_DOT__peg_._542